Pathway: Folate biosynthesis - Cellulomonas sp. NTE-D12
KEGG pathway celn00790
Organism: Cellulomonas sp. NTE-D12 (Prokaryotes > Bacteria > Actinomycetota > Cellulomonas)
The steps and any description are KEGG's general ones. This genome's genes are matched to them by orthology.
Only part of this genome's gene assignments is listed here.
Class: Metabolism > Metabolism of cofactors and vitamins

Molybdenum cofactor biosynthesis, GTP => molybdenum cofactor (module M00880, partly present)
Step 1: GTP => (8S)-3',8-Cyclo-7,8-dihydroguanosine 5'-triphosphate. GTP + S-Adenosyl-L-methionine + Reduced acceptor <=> (8S)-3',8-Cyclo-7,8-dihydroguanosine 5'-triphosphate + 5'-Deoxyadenosine + L-Methionine + Acceptor (R09394, EC 4.1.99.22). Catalysed by GTP 3',8-cyclase: moaA (CELD12_25170).
Step 2: (8S)-3',8-Cyclo-7,8-dihydroguanosine 5'-triphosphate => Precursor Z. (8S)-3',8-Cyclo-7,8-dihydroguanosine 5'-triphosphate + H2O <=> Precursor Z + Diphosphate (R11372, EC 4.6.1.17). Catalysed by cyclic pyranopterin monophosphate synthase: moaC (CELD12_25130).
Step 3: Precursor Z => Molybdopterin. Precursor Z + 2 Thiocarboxy-[sulfur-carrier protein] <=> Molybdopterin + 2 Sulfur-carrier protein (R09395, EC 2.8.1.12). Catalysed by molybdopterin synthase catalytic subunit: moaE (CELD12_25180).
Step 4: Molybdopterin => Adenylated molybdopterin. Reaction R09726.
Step 5: Adenylated molybdopterin => Molybdoenzyme molybdenum cofactor. Reaction R09735.

Further reactions
  GTP => Formamidopyrimidine nucleoside triphosphate. GTP + H2O <=> Formamidopyrimidine nucleoside triphosphate (R00428, EC 3.5.4.16). Catalysed by GTP cyclohydrolase IA: folE_1 (CELD12_15410), folE_2 (CELD12_29860).
  Formamidopyrimidine nucleoside triphosphate => 2,5-Diaminopyrimidine nucleoside triphosphate. Formamidopyrimidine nucleoside triphosphate + H2O <=> 2,5-Diaminopyrimidine nucleoside triphosphate + Formate (R05046, EC 3.5.4.16). Catalysed by GTP cyclohydrolase IA: folE_1, folE_2.
  2,5-Diaminopyrimidine nucleoside triphosphate <=> 2,5-Diamino-6-(5'-triphosphoryl-3',4'-trihydroxy-2'-oxopentyl)-amino-4-oxopyrimidine (R05048, EC 3.5.4.16). Catalysed by GTP cyclohydrolase IA: folE_1, folE_2.
  2,5-Diamino-6-(5'-triphosphoryl-3',4'-trihydroxy-2'-oxopentyl)-amino-4-oxopyrimidine => 7,8-Dihydroneopterin 3'-triphosphate. 7,8-Dihydroneopterin 3'-triphosphate + H2O <=> 2,5-Diamino-6-(5'-triphosphoryl-3',4'-trihydroxy-2'-oxopentyl)-amino-4-oxopyrimidine (R04639, EC 3.5.4.16). Catalysed by GTP cyclohydrolase IA: folE_1, folE_2.
  Dihydrofolate <=> Tetrahydrofolate. Tetrahydrofolate + NAD+ <=> Dihydrofolate + NADH + H+ (R00936, EC 1.5.1.3). Catalysed by dihydrofolate reductase: folA (CELD12_20920).
  Dihydrofolate <=> Tetrahydrofolate. Tetrahydrofolate + NADP+ <=> Dihydrofolate + NADPH + H+ (R00939, EC 1.5.1.3). Catalysed by dihydrofolate reductase: folA.
  GTP => 2,5-Diamino-6-(5-phospho-D-ribosylamino)pyrimidin-4(3H)-one. GTP + 4 H2O <=> Formate + 2,5-Diamino-6-(5-phospho-D-ribosylamino)pyrimidin-4(3H)-one + 2 Orthophosphate (R00425, EC 3.5.4.25). Catalysed by 3,4-dihydroxy 2-butanone 4-phosphate synthase / GTP cyclohydrolase II: ribBA (CELD12_18560).
  Dihydrofolate <=> Folate. Dihydrofolate + NAD+ <=> Folate + NADH + H+ (R02235, EC 1.5.1.3). Catalysed by dihydrofolate reductase: folA.
  Folate => Tetrahydrofolate. Tetrahydrofolate + 2 NAD+ <=> Folate + 2 NADH + 2 H+ (R00937, EC 1.5.1.3). Catalysed by dihydrofolate reductase: folA.
  Folate => Tetrahydrofolate. Tetrahydrofolate + 2 NADP+ <=> Folate + 2 NADPH + 2 H+ (R00940, EC 1.5.1.3). Catalysed by dihydrofolate reductase: folA.
  Dihydrofolate <=> Folate. Dihydrofolate + NADP+ <=> Folate + NADPH + H+ (R02236, EC 1.5.1.3). Catalysed by dihydrofolate reductase: folA.
  4a-Hydroxytetrahydrobiopterin => Dihydrobiopterin. 4a-Hydroxytetrahydrobiopterin <=> Dihydrobiopterin + H2O (R04734, EC 4.2.1.96). Catalysed by 4a-hydroxytetrahydrobiopterin dehydratase: CELD12_04600.
  7,8-Dihydrobiopterin => Tetrahydrobiopterin. Tetrahydrobiopterin + NADP+ <=> 7,8-Dihydrobiopterin + NADPH + H+ (R11765, EC 1.5.1.3). Catalysed by dihydrofolate reductase: folA.
